De Novo Triacylglycerol Biosynthesis TG(20:1(11Z)/20:3(8Z,11Z,14Z)/20:4(5Z,8Z,11Z,14Z)) (SMP0067634, PW068644)

Organism: Mus musculus
Category: Metabolite Pathway / Metabolic
Propagated by homology from SMP0034474

Reactions:
1. NADH + Dihydroxyacetone phosphate + Hydrogen Ion => NAD + Glycerol 3-phosphate; catalysed by Glycerol-3-phosphate dehydrogenase [NAD(+)], cytoplasmic (Gpd1)
2. Gondoyl-CoA + Glycerol 3-phosphate => Coenzyme A + LPA(20:1(11Z)/0:0); catalysed by Glycerol-3-phosphate acyltransferase 1, mitochondrial (Gpam)
3. Transport: LPA(20:1(11Z)/0:0) [Mitochondrial Outer Membrane] => LPA(20:1(11Z)/0:0) [Endoplasmic Reticulum Membrane]
4. LPA(20:1(11Z)/0:0) + Dihomo-gamma-Linolenoyl-CoA => Coenzyme A + PA(20:1(11Z)/20:3(8Z,11Z,14Z)); catalysed by 1-acyl-sn-glycerol-3-phosphate acyltransferase beta (Agpat2)
5. Water + PA(20:1(11Z)/20:3(8Z,11Z,14Z)) => DG(20:1(11Z)/20:3(8Z,11Z,14Z)/0:0) + Phosphate; catalysed by Phosphatidate phosphatase LPIN1 (Lpin1)
6. DG(20:1(11Z)/20:3(8Z,11Z,14Z)/0:0) + Arachidonyl-CoA => Coenzyme A + TG(20:1(11Z)/20:3(8Z,11Z,14Z)/20:4(5Z,8Z,11Z,14Z)); catalysed by Diacylglycerol O-acyltransferase 1 (Dgat1)

Linked pathways:
Glycolysis via Dihydroxyacetone phosphate

Proteins:
Diacylglycerol O-acyltransferase 1 (Dgat1, Q9Z2A7); Glycerol-3-phosphate acyltransferase 1, mitochondrial (Gpam, Q61586); Phosphatidate phosphatase LPIN1 (Lpin1, Q91ZP3); 1-acyl-sn-glycerol-3-phosphate acyltransferase beta (Agpat2, Q8K3K7); Glycerol-3-phosphate dehydrogenase [NAD(+)], cytoplasmic (Gpd1, P13707)

Metabolites:
Arachidonyl-CoA; Coenzyme A; DG(20:1(11Z)/20:3(8Z,11Z,14Z)/0:0); Dihomo-gamma-Linolenoyl-CoA; Dihydroxyacetone phosphate; Glycerol 3-phosphate; Gondoyl-CoA; Hydrogen Ion; LPA(20:1(11Z)/0:0); NAD; NADH; PA(20:1(11Z)/20:3(8Z,11Z,14Z)); Phosphate; TG(20:1(11Z)/20:3(8Z,11Z,14Z)/20:4(5Z,8Z,11Z,14Z)); Water

Description:
A triglyceride (TG, triacylglycerol, TAG, or triacylglyceride) is an ester derived from glycerol and three fatty acids. Triglycerides are the main constituents of body fat in humans and other animals, as well as vegetable fat. They are also present in the blood to enable the bidirectional transference of adipose fat and blood glucose from the liver, and are a major component of human skin oils (Wikipedia). De novo biosynthesis of triglycerides is also known as the phosphatidic acid pathway, and it is mainly associated with the liver and adipose tissue. All membrane-localized enzymes are coloured dark green in the image. First, dihydroxyacetone phosphate (or glycerone phosphate) from glycolysis is used by the cytosolic enzyme glycerol-3-phosphate dehydrogenase [NAD(+)] to synthesize sn-glycerol 3-phosphate. Second, the mitochondrial outer membrane enzyme glycerol-3-phosphate acyltransferase esterifies an acyl-group to the sn-1 position of sn-glycerol 3-phosphate to form 1-acyl-sn-glycerol 3-phosphate (lysophosphatidic acid or LPA). The next three steps are localized to the endoplasmic reticulum membrane. The enzyme 1-acyl-sn-glycerol-3-phosphate acyltransferase converts LPA into phosphatidic acid (1,2-diacyl-sn-glycerol 3-phosphate) by esterifying an acyl-group to the sn-2 position of the glycerol backbone. Next, magnesium-dependent phosphatidate phosphatase catalyzes the conversion of phosphatidic acid into diacylglycerol. Last, the enzyme diacylglycerol O-acyltransferase synthesizes triacylglycerol from diacylglycerol and a fatty acyl-CoA.

References:
PMID 8944226, PMID 3027100, PMID 3755721, PMID 3015943, PMID 11792863, PMID 11138012, PMID 16141072